One subsystem of Path2Models BMID000000140371, a genome-scale metabolic model of Nostoc punctiforme (strain ATCC 29133 / PCC 73102): 8 reactions and 9 genes.
The model assigns no subsystems; reactions are grouped by the KEGG pathway of their KEGG reaction, so a group may be only a fragment of its pathway. Arrows are two-way because the pipeline did not curate directions.

1. D-Ribulose-5-phosphate 3-epimerase, EC 5.1.3.1
   D-xylulose 5-phosphate(2-) ⇌ D-ribulose 5-phosphate(2-)  (intracellular)
   Genes: Npun_F1541 or MetaCyc_GJNP_1508_MONOMER

2. UTP:alpha-D-glucose-1-phosphate uridylyltransferase, EC 2.7.7.9
   H(+) + diphosphate(3-) + UDP-D-glucose(2-) ⇌ H(+) + UTP (3-) + alpha-D-glucose 1-phosphate(2-)  (intracellular)
   Genes: Npun_F1146 or MetaCyc_GJNP_1124_MONOMER

3. UDP-glucose:NAD+ 6-oxidoreductase, EC 1.1.1.22
   H2O + UDP-D-glucose(2-) + 2 NAD(+) ⇌ 3 H(+) + 2 NADH(2-) + UDP-alpha-D-glucuronate(3-)  (intracellular)
   Genes: Npun_R5160 or MetaCyc_GJNP_5034_MONOMER

4. D-glucuronate aldose-ketose-isomerase, EC 5.3.1.12
   D-glucopyranuronate ⇌ D-fructuronate  (intracellular)
   Genes: Npun_F5333

5. D-Galacturonate aldose-ketose-isomerase, EC 5.3.1.12
   D-Tagaturonate ⇌ alpha-D-galacturonate  (intracellular)
   Genes: Npun_F5333

6. 2,5-dioxopentanoate:NADP+ 5-oxidoreductase, EC 1.2.1.-, 1.2.1.26, 1.2.1.3
   H2O + NADP(+) + 2,5-dioxopentanoate ⇌ 2 H(+) + 2-oxoglutarate + NADPH  (intracellular)
   Genes: Npun_F0840 or Npun_F1205

7. D-mannonate hydro-lyase, EC 4.2.1.8
   H2O + 2-dehydro-3-deoxy-D-gluconate ⇌ D-mannonate  (intracellular)

8. D-altronate hydro-lyase (2-dehydro-3-deoxy-D-gluconate-forming), EC 4.2.1.7
   H2O + 2-dehydro-3-deoxy-D-gluconate ⇌ D-altronate  (intracellular)

Subsystem: Pentose and glucuronate interconversions